ec3HP (hongzhonglu/Unified_Yeast_GEMs_Database): Phosphatidylinositol signaling system (part 1 of 2)
Organism: Saccharomyces cerevisiae S288C
230 reactions and 22 genes.
The model file names no subsystems; reactions are grouped by the subsystem or pathway that their identifiers have in BiGG, VMH, KEGG or MetaCyc, so a group may be only a fragment of its pathway.

1. 4PP-IP5 pyrophosphorylation to 4,5-PP2-IP4 (No1)
   4-diphospho-1D-myo-inositol pentakisphosphate + ATP + 2 H+ + 0.00925926 prot_Q12494 → 4,5-bis(diphospho)-1D-myo-inositol tetrakisphosphate + ADP + H2O  (cytoplasm)
   Genes: KCS1

2. 5-diphosphoinositol-1,2,3,4,6-pentakisphosphate synthase (No1)
   ATP + H+ + myo-inositol hexakisphosphate + 0.00925926 prot_Q12494 → 5-diphospho-1D-myo-inositol pentakisphosphate + ADP  (cytoplasm)
   Genes: KCS1

3. 6PP-IP5 pyrophosphorylation to 5,6-PP2-IP4 (No1)
   6-diphospho-1D-myo-inositol pentakisphosphate + ATP + 2 H+ + 0.00925926 prot_Q12494 → 5,6-bis(diphospho)-1D-myo-inositol tetrakisphosphate + ADP + H2O  (cytoplasm)
   Genes: KCS1

4. diphosphoinositol-1,3,4,6-tetrakisphosphate synthase (No1)
   ATP + 5 H+ + myo-inositol 1,3,4,5,6-pentakisphosphate + 2 phosphate + 0.00925926 prot_Q12494 → 5,6-bis(diphospho)-1D-myo-inositol tetrakisphosphate + ADP + 2 H2O  (cytoplasm)
   Genes: KCS1

5. myo-inositol 1-phosphatase (arm)
   1D-myo-inositol 1-phosphate + H2O → pmet_r_0757  (cytoplasm)
   Genes: INM2 or INM1

6. phosphatidylinositol 4-kinase (1-16:0, 2-16:1), cell envelope (arm)
   ATP + 1-phosphatidyl-1D-myo-inositol (1-16:0, 2-16:1) → pmet_r_2820  (cell envelope)
   Genes: LSB6 or STT4

7. phosphatidylinositol 4-kinase (1-16:1, 2-16:1), cell envelope (arm)
   ATP + 1-phosphatidyl-1D-myo-inositol (1-16:1, 2-16:1) → pmet_r_2821  (cell envelope)
   Genes: LSB6 or STT4

8. phosphatidylinositol 4-kinase (1-18:0, 2-16:1), cell envelope (arm)
   ATP + 1-phosphatidyl-1D-myo-inositol (1-18:0, 2-16:1) → pmet_r_2822  (cell envelope)
   Genes: LSB6 or STT4

9. phosphatidylinositol 4-kinase (1-18:1, 2-16:1), cell envelope (arm)
   ATP + 1-phosphatidyl-1D-myo-inositol (1-18:1, 2-16:1) → pmet_r_2823  (cell envelope)
   Genes: LSB6 or STT4

10. phosphatidylinositol 4-kinase (1-16:0, 2-18:1), cell envelope (arm)
   ATP + 1-phosphatidyl-1D-myo-inositol (1-16:0, 2-18:1) → pmet_r_2824  (cell envelope)
   Genes: LSB6 or STT4

11. phosphatidylinositol 4-kinase (1-16:1, 2-18:1), cell envelope (arm)
   ATP + 1-phosphatidyl-1D-myo-inositol (1-16:1, 2-18:1) → pmet_r_2825  (cell envelope)
   Genes: LSB6 or STT4

12. phosphatidylinositol 4-kinase (1-18:0, 2-18:1), cell envelope (arm)
   ATP + 1-phosphatidyl-1D-myo-inositol (1-18:0, 2-18:1) → pmet_r_2826  (cell envelope)
   Genes: LSB6 or STT4

13. phosphatidylinositol 4-kinase (1-18:1, 2-18:1), cell envelope (arm)
   ATP + 1-phosphatidyl-1D-myo-inositol (1-18:1, 2-18:1) → pmet_r_2827  (cell envelope)
   Genes: LSB6 or STT4

14. phosphatidylinositol 4-kinase (1-16:0, 2-16:1), vacuolar membrane (No1)
   1-phosphatidyl-1D-myo-inositol (1-16:0, 2-16:1) [vacuolar membrane] + ATP [vacuolar membrane] + 0.000100281 prot_P42951 [cytoplasm] → H+ [vacuolar membrane] + ADP [vacuolar membrane] + 1-phosphatidyl-1D-myo-inositol 4-phosphate (1-16:0, 2-16:1) [vacuolar membrane]
   Genes: LSB6

15. phosphatidylinositol 4-kinase (1-16:1, 2-16:1), vacuolar membrane (No1)
   ATP [vacuolar membrane] + 1-phosphatidyl-1D-myo-inositol (1-16:1, 2-16:1) [vacuolar membrane] + 0.000100281 prot_P42951 [cytoplasm] → H+ [vacuolar membrane] + ADP [vacuolar membrane] + 1-phosphatidyl-1D-myo-inositol 4-phosphate (1-16:1, 2-16:1) [vacuolar membrane]
   Genes: LSB6

16. phosphatidylinositol 4-kinase (1-18:0, 2-16:1), vacuolar membrane (No1)
   ATP [vacuolar membrane] + 1-phosphatidyl-1D-myo-inositol (1-18:0, 2-16:1) [vacuolar membrane] + 0.000100281 prot_P42951 [cytoplasm] → H+ [vacuolar membrane] + ADP [vacuolar membrane] + 1-phosphatidyl-1D-myo-inositol 4-phosphate (1-18:0, 2-16:1) [vacuolar membrane]
   Genes: LSB6

17. phosphatidylinositol 4-kinase (1-18:1, 2-16:1), vacuolar membrane (No1)
   ATP [vacuolar membrane] + 1-phosphatidyl-1D-myo-inositol (1-18:1, 2-16:1) [vacuolar membrane] + 0.000100281 prot_P42951 [cytoplasm] → H+ [vacuolar membrane] + ADP [vacuolar membrane] + 1-phosphatidyl-1D-myo-inositol 4-phosphate (1-18:1, 2-16:1) [vacuolar membrane]
   Genes: LSB6

18. phosphatidylinositol 4-kinase (1-16:0, 2-18:1), vacuolar membrane (No1)
   ATP [vacuolar membrane] + 1-phosphatidyl-1D-myo-inositol (1-16:0, 2-18:1) [vacuolar membrane] + 0.000100281 prot_P42951 [cytoplasm] → H+ [vacuolar membrane] + ADP [vacuolar membrane] + 1-phosphatidyl-1D-myo-inositol 4-phosphate (1-16:0, 2-18:1) [vacuolar membrane]
   Genes: LSB6

19. phosphatidylinositol 4-kinase (1-16:1, 2-18:1), vacuolar membrane (No1)
   ATP [vacuolar membrane] + 1-phosphatidyl-1D-myo-inositol (1-16:1, 2-18:1) [vacuolar membrane] + 0.000100281 prot_P42951 [cytoplasm] → H+ [vacuolar membrane] + ADP [vacuolar membrane] + 1-phosphatidyl-1D-myo-inositol 4-phosphate (1-16:1, 2-18:1) [vacuolar membrane]
   Genes: LSB6

20. phosphatidylinositol 4-kinase (1-18:0, 2-18:1), vacuolar membrane (No1)
   ATP [vacuolar membrane] + 1-phosphatidyl-1D-myo-inositol (1-18:0, 2-18:1) [vacuolar membrane] + 0.000100281 prot_P42951 [cytoplasm] → H+ [vacuolar membrane] + ADP [vacuolar membrane] + 1-phosphatidyl-1D-myo-inositol 4-phosphate (1-18:0, 2-18:1) [vacuolar membrane]
   Genes: LSB6

21. phosphatidylinositol 4-kinase (1-18:1, 2-18:1), vacuolar membrane (No1)
   ATP [vacuolar membrane] + 1-phosphatidyl-1D-myo-inositol (1-18:1, 2-18:1) [vacuolar membrane] + 0.000100281 prot_P42951 [cytoplasm] → H+ [vacuolar membrane] + ADP [vacuolar membrane] + 1-phosphatidyl-1D-myo-inositol 4-phosphate (1-18:1, 2-18:1) [vacuolar membrane]
   Genes: LSB6

22. phosphatidylinositol 4-kinase (1-16:0, 2-16:1), nucleus (No1)
   ATP [nucleus] + 1-phosphatidyl-1D-myo-inositol (1-16:0, 2-16:1) [nucleus] + 0.000100281 prot_P39104 [cytoplasm] → ADP [nucleus] + H+ [nucleus] + 1-phosphatidyl-1D-myo-inositol 4-phosphate (1-16:0, 2-16:1) [nucleus]
   Genes: PIK1

23. PI 4-P 5-kinase (1-16:0, 2-16:1), nucleus (No1)
   ATP [nucleus] + 1-phosphatidyl-1D-myo-inositol 4-phosphate (1-16:0, 2-16:1) [nucleus] + 0.000155253 prot_P38994 [cytoplasm] → ADP [nucleus] + H+ [nucleus] + 1-phosphatidyl-1D-myo-inositol 4,5-bisphosphate (1-16:0, 2-16:1) [nucleus]
   Genes: MSS4

24. PI 4,5-P2 phospholipase C (1-16:0, 2-16:1), nucleus (No1)
   H2O [nucleus] + 1-phosphatidyl-1D-myo-inositol 4,5-bisphosphate (1-16:0, 2-16:1) [nucleus] + 3.20233e-07 prot_P32383 [cytoplasm] → 1D-myo-inositol 1,4,5-trisphosphate [nucleus] + H+ [nucleus] + diglyceride (1-16:0, 2-16:1) [nucleus]
   Genes: PLC1

25. inositol-1,4,5-triphosphate 6-kinase, nucleus (No1)
   1D-myo-inositol 1,4,5-trisphosphate [nucleus] + ATP [nucleus] + H+ [nucleus] + 2.3125e-05 prot_P07250 [cytoplasm] → 1D-myo-inositol 1,4,5,6-tetrakisphosphate [nucleus] + ADP [nucleus]
   Genes: ARG82

26. inositol-1,4,5,6- tetrakisphosphate 3-kinase, nucleus (No1)
   1D-myo-inositol 1,4,5,6-tetrakisphosphate [nucleus] + ATP [nucleus] + H+ [nucleus] + 2.3125e-05 prot_P07250 [cytoplasm] → ADP [nucleus] + myo-inositol 1,3,4,5,6-pentakisphosphate [nucleus]
   Genes: ARG82

27. inositol-1,3,4,5,6-pentakisphosphate 2-kinase (No1)
   ATP [nucleus] + H+ [nucleus] + myo-inositol 1,3,4,5,6-pentakisphosphate [nucleus] + 0.000378444 prot_Q06667 [cytoplasm] → ADP [nucleus] + myo-inositol hexakisphosphate [nucleus]
   Genes: IPK1

28. inositol-1,4,5-trisphosphate 3-kinase, nucleus (No1)
   1D-myo-inositol 1,4,5-trisphosphate [nucleus] + ATP [nucleus] + H+ [nucleus] + 2.3125e-05 prot_P07250 [cytoplasm] → 1D-myo-inositol 1,3,4,5-tetrakisphosphate [nucleus] + ADP [nucleus]
   Genes: ARG82

29. inositol-1,3,4,5-triphosphate 6-kinase, nucleus (No1)
   1D-myo-inositol 1,3,4,5-tetrakisphosphate [nucleus] + ATP [nucleus] + H+ [nucleus] + 2.3125e-05 prot_P07250 [cytoplasm] → ADP [nucleus] + myo-inositol 1,3,4,5,6-pentakisphosphate [nucleus]
   Genes: ARG82

30. phosphatidylinositol 4-kinase (1-16:1, 2-16:1), nucleus (No1)
   ATP [nucleus] + 1-phosphatidyl-1D-myo-inositol (1-16:1, 2-16:1) [nucleus] + 0.000100281 prot_P39104 [cytoplasm] → ADP [nucleus] + H+ [nucleus] + 1-phosphatidyl-1D-myo-inositol 4-phosphate (1-16:1, 2-16:1) [nucleus]
   Genes: PIK1

31. PI 4-P 5-kinase (1-16:1, 2-16:1), nucleus (No1)
   ATP [nucleus] + 1-phosphatidyl-1D-myo-inositol 4-phosphate (1-16:1, 2-16:1) [nucleus] + 0.000155253 prot_P38994 [cytoplasm] → ADP [nucleus] + H+ [nucleus] + 1-phosphatidyl-1D-myo-inositol 4,5-bisphosphate (1-16:1, 2-16:1) [nucleus]
   Genes: MSS4

32. PI 4,5-P2 phospholipase C (1-16:1, 2-16:1), nucleus (No1)
   H2O [nucleus] + 1-phosphatidyl-1D-myo-inositol 4,5-bisphosphate (1-16:1, 2-16:1) [nucleus] + 3.20233e-07 prot_P32383 [cytoplasm] → 1D-myo-inositol 1,4,5-trisphosphate [nucleus] + H+ [nucleus] + diglyceride (1-16:1, 2-16:1) [nucleus]
   Genes: PLC1

33. phosphatidylinositol 4-kinase (1-18:0, 2-16:1), nucleus (No1)
   ATP [nucleus] + 1-phosphatidyl-1D-myo-inositol (1-18:0, 2-16:1) [nucleus] + 0.000100281 prot_P39104 [cytoplasm] → ADP [nucleus] + H+ [nucleus] + 1-phosphatidyl-1D-myo-inositol 4-phosphate (1-18:0, 2-16:1) [nucleus]
   Genes: PIK1

34. PI 4-P 5-kinase (1-18:0, 2-16:1), nucleus (No1)
   ATP [nucleus] + 1-phosphatidyl-1D-myo-inositol 4-phosphate (1-18:0, 2-16:1) [nucleus] + 0.000155253 prot_P38994 [cytoplasm] → ADP [nucleus] + H+ [nucleus] + 1-phosphatidyl-1D-myo-inositol 4,5-bisphosphate (1-18:0, 2-16:1) [nucleus]
   Genes: MSS4

35. PI 4,5-P2 phospholipase C (1-18:0, 2-16:1), nucleus (No1)
   H2O [nucleus] + 1-phosphatidyl-1D-myo-inositol 4,5-bisphosphate (1-18:0, 2-16:1) [nucleus] + 3.20233e-07 prot_P32383 [cytoplasm] → 1D-myo-inositol 1,4,5-trisphosphate [nucleus] + H+ [nucleus] + diglyceride (1-18:0, 2-16:1) [nucleus]
   Genes: PLC1

36. phosphatidylinositol 4-kinase (1-18:1, 2-16:1), nucleus (No1)
   ATP [nucleus] + 1-phosphatidyl-1D-myo-inositol (1-18:1, 2-16:1) [nucleus] + 0.000100281 prot_P39104 [cytoplasm] → ADP [nucleus] + H+ [nucleus] + 1-phosphatidyl-1D-myo-inositol 4-phosphate (1-18:1, 2-16:1) [nucleus]
   Genes: PIK1

37. PI 4-P 5-kinase (1-18:1, 2-16:1), nucleus (No1)
   ATP [nucleus] + 1-phosphatidyl-1D-myo-inositol 4-phosphate (1-18:1, 2-16:1) [nucleus] + 0.000155253 prot_P38994 [cytoplasm] → ADP [nucleus] + H+ [nucleus] + 1-phosphatidyl-1D-myo-inositol 4,5-bisphosphate (1-18:1, 2-16:1) [nucleus]
   Genes: MSS4

38. PI 4,5-P2 phospholipase C (1-18:1, 2-16:1), nucleus (No1)
   H2O [nucleus] + 1-phosphatidyl-1D-myo-inositol 4,5-bisphosphate (1-18:1, 2-16:1) [nucleus] + 3.20233e-07 prot_P32383 [cytoplasm] → 1D-myo-inositol 1,4,5-trisphosphate [nucleus] + H+ [nucleus] + diglyceride (1-18:1, 2-16:1) [nucleus]
   Genes: PLC1

39. phosphatidylinositol 4-kinase (1-16:0, 2-18:1), nucleus (No1)
   ATP [nucleus] + 1-phosphatidyl-1D-myo-inositol (1-16:0, 2-18:1) [nucleus] + 0.000100281 prot_P39104 [cytoplasm] → ADP [nucleus] + H+ [nucleus] + 1-phosphatidyl-1D-myo-inositol 4-phosphate (1-16:0, 2-18:1) [nucleus]
   Genes: PIK1

40. PI 4-P 5-kinase (1-16:0, 2-18:1), nucleus (No1)
   ATP [nucleus] + 1-phosphatidyl-1D-myo-inositol 4-phosphate (1-16:0, 2-18:1) [nucleus] + 0.000155253 prot_P38994 [cytoplasm] → ADP [nucleus] + H+ [nucleus] + 1-phosphatidyl-1D-myo-inositol 4,5-bisphosphate (1-16:0, 2-18:1) [nucleus]
   Genes: MSS4

41. PI 4,5-P2 phospholipase C (1-16:0, 2-18:1), nucleus (No1)
   H2O [nucleus] + 1-phosphatidyl-1D-myo-inositol 4,5-bisphosphate (1-16:0, 2-18:1) [nucleus] + 3.20233e-07 prot_P32383 [cytoplasm] → 1D-myo-inositol 1,4,5-trisphosphate [nucleus] + H+ [nucleus] + diglyceride (1-16:0, 2-18:1) [nucleus]
   Genes: PLC1

42. phosphatidylinositol 4-kinase (1-16:1, 2-18:1), nucleus (No1)
   ATP [nucleus] + 1-phosphatidyl-1D-myo-inositol (1-16:1, 2-18:1) [nucleus] + 0.000100281 prot_P39104 [cytoplasm] → ADP [nucleus] + H+ [nucleus] + 1-phosphatidyl-1D-myo-inositol 4-phosphate (1-16:1, 2-18:1) [nucleus]
   Genes: PIK1

43. PI 4-P 5-kinase (1-16:1, 2-18:1), nucleus (No1)
   ATP [nucleus] + 1-phosphatidyl-1D-myo-inositol 4-phosphate (1-16:1, 2-18:1) [nucleus] + 0.000155253 prot_P38994 [cytoplasm] → ADP [nucleus] + H+ [nucleus] + 1-phosphatidyl-1D-myo-inositol 4,5-bisphosphate (1-16:1, 2-18:1) [nucleus]
   Genes: MSS4

44. PI 4,5-P2 phospholipase C (1-16:1, 2-18:1), nucleus (No1)
   H2O [nucleus] + 1-phosphatidyl-1D-myo-inositol 4,5-bisphosphate (1-16:1, 2-18:1) [nucleus] + 3.20233e-07 prot_P32383 [cytoplasm] → 1D-myo-inositol 1,4,5-trisphosphate [nucleus] + H+ [nucleus] + diglyceride (1-16:1, 2-18:1) [nucleus]
   Genes: PLC1

45. phosphatidylinositol 4-kinase (1-18:0, 2-18:1), nucleus (No1)
   ATP [nucleus] + 1-phosphatidyl-1D-myo-inositol (1-18:0, 2-18:1) [nucleus] + 0.000100281 prot_P39104 [cytoplasm] → ADP [nucleus] + H+ [nucleus] + 1-phosphatidyl-1D-myo-inositol 4-phosphate (1-18:0, 2-18:1) [nucleus]
   Genes: PIK1

46. PI 4-P 5-kinase (1-18:0, 2-18:1), nucleus (No1)
   ATP [nucleus] + 1-phosphatidyl-1D-myo-inositol 4-phosphate (1-18:0, 2-18:1) [nucleus] + 0.000155253 prot_P38994 [cytoplasm] → ADP [nucleus] + H+ [nucleus] + 1-phosphatidyl-1D-myo-inositol 4,5-bisphosphate (1-18:0, 2-18:1) [nucleus]
   Genes: MSS4

47. PI 4,5-P2 phospholipase C (1-18:0, 2-18:1), nucleus (No1)
   H2O [nucleus] + 1-phosphatidyl-1D-myo-inositol 4,5-bisphosphate (1-18:0, 2-18:1) [nucleus] + 3.20233e-07 prot_P32383 [cytoplasm] → 1D-myo-inositol 1,4,5-trisphosphate [nucleus] + H+ [nucleus] + diglyceride (1-18:0, 2-18:1) [nucleus]
   Genes: PLC1

48. phosphatidylinositol 4-kinase (1-18:1, 2-18:1), nucleus (No1)
   ATP [nucleus] + 1-phosphatidyl-1D-myo-inositol (1-18:1, 2-18:1) [nucleus] + 0.000100281 prot_P39104 [cytoplasm] → ADP [nucleus] + H+ [nucleus] + 1-phosphatidyl-1D-myo-inositol 4-phosphate (1-18:1, 2-18:1) [nucleus]
   Genes: PIK1

49. PI 4-P 5-kinase (1-18:1, 2-18:1), nucleus (No1)
   ATP [nucleus] + 1-phosphatidyl-1D-myo-inositol 4-phosphate (1-18:1, 2-18:1) [nucleus] + 0.000155253 prot_P38994 [cytoplasm] → ADP [nucleus] + H+ [nucleus] + 1-phosphatidyl-1D-myo-inositol 4,5-bisphosphate (1-18:1, 2-18:1) [nucleus]
   Genes: MSS4

50. PI 4,5-P2 phospholipase C (1-18:1, 2-18:1), nucleus (No1)
   H2O [nucleus] + 1-phosphatidyl-1D-myo-inositol 4,5-bisphosphate (1-18:1, 2-18:1) [nucleus] + 3.20233e-07 prot_P32383 [cytoplasm] → 1D-myo-inositol 1,4,5-trisphosphate [nucleus] + H+ [nucleus] + diglyceride (1-18:1, 2-18:1) [nucleus]
   Genes: PLC1

51. phosphatidylinositol 3-kinase (1-16:0, 2-16:1), vacuolar membrane (No1)
   1-phosphatidyl-1D-myo-inositol (1-16:0, 2-16:1) [vacuolar membrane] + ATP [vacuolar membrane] + 1.73611 prot_P22219 [cytoplasm] + 1.73611 prot_P22543 [cytoplasm] → H+ [vacuolar membrane] + ADP [vacuolar membrane] + 1-phosphatidyl-1D-myo-inositol 3-phosphate (1-16:0, 2-16:1) [vacuolar membrane]
   Genes: VPS15 and VPS34

52. PI 3-P 5-kinase (1-16:0, 2-16:1), vacuolar membrane (No1)
   ATP [vacuolar membrane] + 1-phosphatidyl-1D-myo-inositol 3-phosphate (1-16:0, 2-16:1) [vacuolar membrane] + 4.9781e-06 prot_P34756 [cytoplasm] → H+ [vacuolar membrane] + ADP [vacuolar membrane] + 1-phosphatidyl-1D-myo-inositol 3,5-bisphosphate (1-16:0, 2-16:1) [vacuolar membrane]
   Genes: FAB1

53. phosphatidylinositol 3-kinase (1-16:1, 2-16:1), vacuolar membrane (No1)
   ATP [vacuolar membrane] + 1-phosphatidyl-1D-myo-inositol (1-16:1, 2-16:1) [vacuolar membrane] + 1.73611 prot_P22219 [cytoplasm] + 1.73611 prot_P22543 [cytoplasm] → H+ [vacuolar membrane] + ADP [vacuolar membrane] + 1-phosphatidyl-1D-myo-inositol 3-phosphate (1-16:1, 2-16:1) [vacuolar membrane]
   Genes: VPS15 and VPS34

54. PI 3-P 5-kinase (1-16:1, 2-16:1), vacuolar membrane (No1)
   ATP [vacuolar membrane] + 1-phosphatidyl-1D-myo-inositol 3-phosphate (1-16:1, 2-16:1) [vacuolar membrane] + 4.9781e-06 prot_P34756 [cytoplasm] → H+ [vacuolar membrane] + ADP [vacuolar membrane] + 1-phosphatidyl-1D-myo-inositol 3,5-bisphosphate (1-16:1, 2-16:1) [vacuolar membrane]
   Genes: FAB1

55. phosphatidylinositol 3-kinase (1-18:0, 2-16:1), vacuolar membrane (No1)
   ATP [vacuolar membrane] + 1-phosphatidyl-1D-myo-inositol (1-18:0, 2-16:1) [vacuolar membrane] + 1.73611 prot_P22219 [cytoplasm] + 1.73611 prot_P22543 [cytoplasm] → H+ [vacuolar membrane] + ADP [vacuolar membrane] + 1-phosphatidyl-1D-myo-inositol 3-phosphate (1-18:0, 2-16:1) [vacuolar membrane]
   Genes: VPS15 and VPS34

56. PI 3-P 5-kinase (1-18:0, 2-16:1), vacuolar membrane (No1)
   ATP [vacuolar membrane] + 1-phosphatidyl-1D-myo-inositol 3-phosphate (1-18:0, 2-16:1) [vacuolar membrane] + 4.9781e-06 prot_P34756 [cytoplasm] → H+ [vacuolar membrane] + ADP [vacuolar membrane] + 1-phosphatidyl-1D-myo-inositol 3,5-bisphosphate (1-18:0, 2-16:1) [vacuolar membrane]
   Genes: FAB1

57. phosphatidylinositol 3-kinase (1-18:1, 2-16:1), vacuolar membrane (No1)
   ATP [vacuolar membrane] + 1-phosphatidyl-1D-myo-inositol (1-18:1, 2-16:1) [vacuolar membrane] + 1.73611 prot_P22219 [cytoplasm] + 1.73611 prot_P22543 [cytoplasm] → H+ [vacuolar membrane] + ADP [vacuolar membrane] + 1-phosphatidyl-1D-myo-inositol 3-phosphate (1-18:1, 2-16:1) [vacuolar membrane]
   Genes: VPS15 and VPS34

58. PI 3-P 5-kinase (1-18:1, 2-16:1), vacuolar membrane (No1)
   ATP [vacuolar membrane] + 1-phosphatidyl-1D-myo-inositol 3-phosphate (1-18:1, 2-16:1) [vacuolar membrane] + 4.9781e-06 prot_P34756 [cytoplasm] → H+ [vacuolar membrane] + ADP [vacuolar membrane] + 1-phosphatidyl-1D-myo-inositol 3,5-bisphosphate (1-18:1, 2-16:1) [vacuolar membrane]
   Genes: FAB1

59. phosphatidylinositol 3-kinase (1-16:0, 2-18:1), vacuolar membrane (No1)
   ATP [vacuolar membrane] + 1-phosphatidyl-1D-myo-inositol (1-16:0, 2-18:1) [vacuolar membrane] + 1.73611 prot_P22219 [cytoplasm] + 1.73611 prot_P22543 [cytoplasm] → H+ [vacuolar membrane] + ADP [vacuolar membrane] + 1-phosphatidyl-1D-myo-inositol 3-phosphate (1-16:0, 2-18:1) [vacuolar membrane]
   Genes: VPS15 and VPS34

60. PI 3-P 5-kinase (1-16:0, 2-18:1), vacuolar membrane (No1)
   ATP [vacuolar membrane] + 1-phosphatidyl-1D-myo-inositol 3-phosphate (1-16:0, 2-18:1) [vacuolar membrane] + 4.9781e-06 prot_P34756 [cytoplasm] → H+ [vacuolar membrane] + ADP [vacuolar membrane] + 1-phosphatidyl-1D-myo-inositol 3,5-bisphosphate (1-16:0, 2-18:1) [vacuolar membrane]
   Genes: FAB1

61. phosphatidylinositol 3-kinase (1-16:1, 2-18:1), vacuolar membrane (No1)
   ATP [vacuolar membrane] + 1-phosphatidyl-1D-myo-inositol (1-16:1, 2-18:1) [vacuolar membrane] + 1.73611 prot_P22219 [cytoplasm] + 1.73611 prot_P22543 [cytoplasm] → H+ [vacuolar membrane] + ADP [vacuolar membrane] + 1-phosphatidyl-1D-myo-inositol 3-phosphate (1-16:1, 2-18:1) [vacuolar membrane]
   Genes: VPS15 and VPS34

62. PI 3-P 5-kinase (1-16:1, 2-18:1), vacuolar membrane (No1)
   ATP [vacuolar membrane] + 1-phosphatidyl-1D-myo-inositol 3-phosphate (1-16:1, 2-18:1) [vacuolar membrane] + 4.9781e-06 prot_P34756 [cytoplasm] → H+ [vacuolar membrane] + ADP [vacuolar membrane] + 1-phosphatidyl-1D-myo-inositol 3,5-bisphosphate (1-16:1, 2-18:1) [vacuolar membrane]
   Genes: FAB1

63. phosphatidylinositol 3-kinase (1-18:0, 2-18:1), vacuolar membrane (No1)
   ATP [vacuolar membrane] + 1-phosphatidyl-1D-myo-inositol (1-18:0, 2-18:1) [vacuolar membrane] + 1.73611 prot_P22219 [cytoplasm] + 1.73611 prot_P22543 [cytoplasm] → H+ [vacuolar membrane] + ADP [vacuolar membrane] + 1-phosphatidyl-1D-myo-inositol 3-phosphate (1-18:0, 2-18:1) [vacuolar membrane]
   Genes: VPS15 and VPS34

64. PI 3-P 5-kinase (1-18:0, 2-18:1), vacuolar membrane (No1)
   ATP [vacuolar membrane] + 1-phosphatidyl-1D-myo-inositol 3-phosphate (1-18:0, 2-18:1) [vacuolar membrane] + 4.9781e-06 prot_P34756 [cytoplasm] → H+ [vacuolar membrane] + ADP [vacuolar membrane] + 1-phosphatidyl-1D-myo-inositol 3,5-bisphosphate (1-18:0, 2-18:1) [vacuolar membrane]
   Genes: FAB1

65. phosphatidylinositol 3-kinase (1-18:1, 2-18:1), vacuolar membrane (No1)
   ATP [vacuolar membrane] + 1-phosphatidyl-1D-myo-inositol (1-18:1, 2-18:1) [vacuolar membrane] + 1.73611 prot_P22219 [cytoplasm] + 1.73611 prot_P22543 [cytoplasm] → H+ [vacuolar membrane] + ADP [vacuolar membrane] + 1-phosphatidyl-1D-myo-inositol 3-phosphate (1-18:1, 2-18:1) [vacuolar membrane]
   Genes: VPS15 and VPS34

66. PI 3-P 5-kinase (1-18:1, 2-18:1), vacuolar membrane (No1)
   ATP [vacuolar membrane] + 1-phosphatidyl-1D-myo-inositol 3-phosphate (1-18:1, 2-18:1) [vacuolar membrane] + 4.9781e-06 prot_P34756 [cytoplasm] → H+ [vacuolar membrane] + ADP [vacuolar membrane] + 1-phosphatidyl-1D-myo-inositol 3,5-bisphosphate (1-18:1, 2-18:1) [vacuolar membrane]
   Genes: FAB1

67. PI 4-P 5-kinase (1-16:0, 2-16:1), cell envelope (No1)
   ATP [cell envelope] + 1-phosphatidyl-1D-myo-inositol 4-phosphate (1-16:0, 2-16:1) [cell envelope] + 0.000155253 prot_P38994 [cytoplasm] → H+ [cell envelope] + ADP [cell envelope] + 1-phosphatidyl-1D-myo-inositol 4,5-bisphosphate (1-16:0, 2-16:1) [cell envelope]
   Genes: MSS4

68. PI 4,5-P2 phosphatase (1-16:0, 2-16:1), cell envelope (arm)
   1-phosphatidyl-1D-myo-inositol 4,5-bisphosphate (1-16:0, 2-16:1) + H2O → pmet_r_3192  (cell envelope)
   Genes: INP51 or INP52 or INP53

69. PI 4-P 5-kinase (1-16:1, 2-16:1), cell envelope (No1)
   ATP [cell envelope] + 1-phosphatidyl-1D-myo-inositol 4-phosphate (1-16:1, 2-16:1) [cell envelope] + 0.000155253 prot_P38994 [cytoplasm] → H+ [cell envelope] + ADP [cell envelope] + 1-phosphatidyl-1D-myo-inositol 4,5-bisphosphate (1-16:1, 2-16:1) [cell envelope]
   Genes: MSS4

70. PI 4,5-P2 phosphatase (1-16:1, 2-16:1), cell envelope (arm)
   1-phosphatidyl-1D-myo-inositol 4,5-bisphosphate (1-16:1, 2-16:1) + H2O → pmet_r_3193  (cell envelope)
   Genes: INP51 or INP52 or INP53

71. PI 4-P 5-kinase (1-18:0, 2-16:1), cell envelope (No1)
   ATP [cell envelope] + 1-phosphatidyl-1D-myo-inositol 4-phosphate (1-18:0, 2-16:1) [cell envelope] + 0.000155253 prot_P38994 [cytoplasm] → H+ [cell envelope] + ADP [cell envelope] + 1-phosphatidyl-1D-myo-inositol 4,5-bisphosphate (1-18:0, 2-16:1) [cell envelope]
   Genes: MSS4

72. PI 4,5-P2 phosphatase (1-18:0, 2-16:1), cell envelope (arm)
   1-phosphatidyl-1D-myo-inositol 4,5-bisphosphate (1-18:0, 2-16:1) + H2O → pmet_r_3194  (cell envelope)
   Genes: INP51 or INP52 or INP53

73. PI 4-P 5-kinase (1-18:1, 2-16:1), cell envelope (No1)
   ATP [cell envelope] + 1-phosphatidyl-1D-myo-inositol 4-phosphate (1-18:1, 2-16:1) [cell envelope] + 0.000155253 prot_P38994 [cytoplasm] → H+ [cell envelope] + ADP [cell envelope] + 1-phosphatidyl-1D-myo-inositol 4,5-bisphosphate (1-18:1, 2-16:1) [cell envelope]
   Genes: MSS4

74. PI 4,5-P2 phosphatase (1-18:1, 2-16:1), cell envelope (arm)
   1-phosphatidyl-1D-myo-inositol 4,5-bisphosphate (1-18:1, 2-16:1) + H2O → pmet_r_3195  (cell envelope)
   Genes: INP51 or INP52 or INP53

75. PI 4-P 5-kinase (1-16:0, 2-18:1), cell envelope (No1)
   ATP [cell envelope] + 1-phosphatidyl-1D-myo-inositol 4-phosphate (1-16:0, 2-18:1) [cell envelope] + 0.000155253 prot_P38994 [cytoplasm] → H+ [cell envelope] + ADP [cell envelope] + 1-phosphatidyl-1D-myo-inositol 4,5-bisphosphate (1-16:0, 2-18:1) [cell envelope]
   Genes: MSS4

76. PI 4,5-P2 phosphatase (1-16:0, 2-18:1), cell envelope (arm)
   1-phosphatidyl-1D-myo-inositol 4,5-bisphosphate (1-16:0, 2-18:1) + H2O → pmet_r_3196  (cell envelope)
   Genes: INP51 or INP52 or INP53

77. PI 4-P 5-kinase (1-16:1, 2-18:1), cell envelope (No1)
   ATP [cell envelope] + 1-phosphatidyl-1D-myo-inositol 4-phosphate (1-16:1, 2-18:1) [cell envelope] + 0.000155253 prot_P38994 [cytoplasm] → H+ [cell envelope] + ADP [cell envelope] + 1-phosphatidyl-1D-myo-inositol 4,5-bisphosphate (1-16:1, 2-18:1) [cell envelope]
   Genes: MSS4

78. PI 4,5-P2 phosphatase (1-16:1, 2-18:1), cell envelope (arm)
   1-phosphatidyl-1D-myo-inositol 4,5-bisphosphate (1-16:1, 2-18:1) + H2O → pmet_r_3197  (cell envelope)
   Genes: INP51 or INP52 or INP53

79. PI 4-P 5-kinase (1-18:0, 2-18:1), cell envelope (No1)
   ATP [cell envelope] + 1-phosphatidyl-1D-myo-inositol 4-phosphate (1-18:0, 2-18:1) [cell envelope] + 0.000155253 prot_P38994 [cytoplasm] → H+ [cell envelope] + ADP [cell envelope] + 1-phosphatidyl-1D-myo-inositol 4,5-bisphosphate (1-18:0, 2-18:1) [cell envelope]
   Genes: MSS4

80. PI 4,5-P2 phosphatase (1-18:0, 2-18:1), cell envelope (arm)
   1-phosphatidyl-1D-myo-inositol 4,5-bisphosphate (1-18:0, 2-18:1) + H2O → pmet_r_3198  (cell envelope)
   Genes: INP51 or INP52 or INP53

81. PI 4-P 5-kinase (1-18:1, 2-18:1), cell envelope (No1)
   ATP [cell envelope] + 1-phosphatidyl-1D-myo-inositol 4-phosphate (1-18:1, 2-18:1) [cell envelope] + 0.000155253 prot_P38994 [cytoplasm] → H+ [cell envelope] + ADP [cell envelope] + 1-phosphatidyl-1D-myo-inositol 4,5-bisphosphate (1-18:1, 2-18:1) [cell envelope]
   Genes: MSS4

82. PI 4,5-P2 phosphatase (1-18:1, 2-18:1), cell envelope (arm)
   1-phosphatidyl-1D-myo-inositol 4,5-bisphosphate (1-18:1, 2-18:1) + H2O → pmet_r_3199  (cell envelope)
   Genes: INP51 or INP52 or INP53

83. PI 4,5-P2 phospholipase C (1-16:0, 2-16:1), cytoplasm (No1)
   H2O + 1-phosphatidyl-1D-myo-inositol 4,5-bisphosphate (1-16:0, 2-16:1) + 3.20233e-07 prot_P32383 → H+ + diglyceride (1-16:0, 2-16:1) + 1D-myo-inositol 1,4,5-trisphosphate  (cytoplasm)
   Genes: PLC1

84. PI 4,5-P2 phospholipase C (1-16:1, 2-16:1), cytoplasm (No1)
   H2O + 1-phosphatidyl-1D-myo-inositol 4,5-bisphosphate (1-16:1, 2-16:1) + 3.20233e-07 prot_P32383 → H+ + 1D-myo-inositol 1,4,5-trisphosphate + diglyceride (1-16:1, 2-16:1)  (cytoplasm)
   Genes: PLC1

85. PI 4,5-P2 phospholipase C (1-18:0, 2-16:1), cytoplasm (No1)
   H2O + 1-phosphatidyl-1D-myo-inositol 4,5-bisphosphate (1-18:0, 2-16:1) + 3.20233e-07 prot_P32383 → H+ + 1D-myo-inositol 1,4,5-trisphosphate + diglyceride (1-18:0, 2-16:1)  (cytoplasm)
   Genes: PLC1

86. PI 4,5-P2 phospholipase C (1-18:1, 2-16:1), cytoplasm (No1)
   H2O + 1-phosphatidyl-1D-myo-inositol 4,5-bisphosphate (1-18:1, 2-16:1) + 3.20233e-07 prot_P32383 → H+ + 1D-myo-inositol 1,4,5-trisphosphate + diglyceride (1-18:1, 2-16:1)  (cytoplasm)
   Genes: PLC1

87. PI 4,5-P2 phospholipase C (1-16:0, 2-18:1), cytoplasm (No1)
   H2O + 1-phosphatidyl-1D-myo-inositol 4,5-bisphosphate (1-16:0, 2-18:1) + 3.20233e-07 prot_P32383 → H+ + 1D-myo-inositol 1,4,5-trisphosphate + diglyceride (1-16:0, 2-18:1)  (cytoplasm)
   Genes: PLC1

88. PI 4,5-P2 phospholipase C (1-16:1, 2-18:1), cytoplasm (No1)
   H2O + 1-phosphatidyl-1D-myo-inositol 4,5-bisphosphate (1-16:1, 2-18:1) + 3.20233e-07 prot_P32383 → H+ + 1D-myo-inositol 1,4,5-trisphosphate + diglyceride (1-16:1, 2-18:1)  (cytoplasm)
   Genes: PLC1

89. PI 4,5-P2 phospholipase C (1-18:0, 2-18:1), cytoplasm (No1)
   H2O + 1-phosphatidyl-1D-myo-inositol 4,5-bisphosphate (1-18:0, 2-18:1) + 3.20233e-07 prot_P32383 → H+ + 1D-myo-inositol 1,4,5-trisphosphate + diglyceride (1-18:0, 2-18:1)  (cytoplasm)
   Genes: PLC1

90. PI 4,5-P2 phospholipase C (1-18:1, 2-18:1), cytoplasm (No1)
   H2O + 1-phosphatidyl-1D-myo-inositol 4,5-bisphosphate (1-18:1, 2-18:1) + 3.20233e-07 prot_P32383 → H+ + 1D-myo-inositol 1,4,5-trisphosphate + diglyceride (1-18:1, 2-18:1)  (cytoplasm)
   Genes: PLC1

91. PI 3-P phosphatase (1-16:0, 2-16:1), cell envelope (arm)
   H2O + 1-phosphatidyl-1D-myo-inositol 3-phosphate (1-16:0, 2-16:1) → pmet_r_3112  (cell envelope)
   Genes: INP52 or INP53

92. PI 3-P phosphatase (1-16:1, 2-16:1), cell envelope (arm)
   H2O + 1-phosphatidyl-1D-myo-inositol 3-phosphate (1-16:1, 2-16:1) → pmet_r_3113  (cell envelope)
   Genes: INP52 or INP53

93. PI 3-P phosphatase (1-18:0, 2-16:1), cell envelope (arm)
   H2O + 1-phosphatidyl-1D-myo-inositol 3-phosphate (1-18:0, 2-16:1) → pmet_r_3114  (cell envelope)
   Genes: INP52 or INP53

94. PI 3-P phosphatase (1-18:1, 2-16:1), cell envelope (arm)
   H2O + 1-phosphatidyl-1D-myo-inositol 3-phosphate (1-18:1, 2-16:1) → pmet_r_3115  (cell envelope)
   Genes: INP52 or INP53

95. PI 3-P phosphatase (1-16:0, 2-18:1), cell envelope (arm)
   H2O + 1-phosphatidyl-1D-myo-inositol 3-phosphate (1-16:0, 2-18:1) → pmet_r_3116  (cell envelope)
   Genes: INP52 or INP53

96. PI 3-P phosphatase (1-16:1, 2-18:1), cell envelope (arm)
   H2O + 1-phosphatidyl-1D-myo-inositol 3-phosphate (1-16:1, 2-18:1) → pmet_r_3117  (cell envelope)
   Genes: INP52 or INP53

97. PI 3-P phosphatase (1-18:0, 2-18:1), cell envelope (arm)
   H2O + 1-phosphatidyl-1D-myo-inositol 3-phosphate (1-18:0, 2-18:1) → pmet_r_3118  (cell envelope)
   Genes: INP52 or INP53

98. PI 3-P phosphatase (1-18:1, 2-18:1), cell envelope (arm)
   H2O + 1-phosphatidyl-1D-myo-inositol 3-phosphate (1-18:1, 2-18:1) → pmet_r_3119  (cell envelope)
   Genes: INP52 or INP53

99. PI 3-P phosphatase (1-16:0, 2-16:1), cytoplasm (arm)
   H2O + 1-phosphatidyl-1D-myo-inositol 3-phosphate (1-16:0, 2-16:1) → pmet_r_3120  (cytoplasm)
   Genes: YMR1 or INP52 or INP53

100. PI 3-P phosphatase (1-16:1, 2-16:1), cytoplasm (arm)
   H2O + 1-phosphatidyl-1D-myo-inositol 3-phosphate (1-16:1, 2-16:1) → pmet_r_3121  (cytoplasm)
   Genes: YMR1 or INP52 or INP53

101. PI 3-P phosphatase (1-18:0, 2-16:1), cytoplasm (arm)
   H2O + 1-phosphatidyl-1D-myo-inositol 3-phosphate (1-18:0, 2-16:1) → pmet_r_3122  (cytoplasm)
   Genes: YMR1 or INP52 or INP53

102. PI 3-P phosphatase (1-18:1, 2-16:1), cytoplasm (arm)
   H2O + 1-phosphatidyl-1D-myo-inositol 3-phosphate (1-18:1, 2-16:1) → pmet_r_3123  (cytoplasm)
   Genes: YMR1 or INP52 or INP53

103. PI 3-P phosphatase (1-16:0, 2-18:1), cytoplasm (arm)
   H2O + 1-phosphatidyl-1D-myo-inositol 3-phosphate (1-16:0, 2-18:1) → pmet_r_3124  (cytoplasm)
   Genes: YMR1 or INP52 or INP53

104. PI 3-P phosphatase (1-16:1, 2-18:1), cytoplasm (arm)
   H2O + 1-phosphatidyl-1D-myo-inositol 3-phosphate (1-16:1, 2-18:1) → pmet_r_3125  (cytoplasm)
   Genes: YMR1 or INP52 or INP53

105. PI 3-P phosphatase (1-18:0, 2-18:1), cytoplasm (arm)
   H2O + 1-phosphatidyl-1D-myo-inositol 3-phosphate (1-18:0, 2-18:1) → pmet_r_3126  (cytoplasm)
   Genes: YMR1 or INP52 or INP53

106. PI 3-P phosphatase (1-18:1, 2-18:1), cytoplasm (arm)
   H2O + 1-phosphatidyl-1D-myo-inositol 3-phosphate (1-18:1, 2-18:1) → pmet_r_3127  (cytoplasm)
   Genes: YMR1 or INP52 or INP53

107. PI 3-P phosphatase (1-16:0, 2-16:1), ER membrane (No1)
   H2O [endoplasmic reticulum membrane] + 1-phosphatidyl-1D-myo-inositol 3-phosphate (1-16:0, 2-16:1) [endoplasmic reticulum membrane] + 3.33467e-07 prot_P32368 [cytoplasm] → phosphate [endoplasmic reticulum membrane] + 1-phosphatidyl-1D-myo-inositol (1-16:0, 2-16:1) [endoplasmic reticulum membrane]
   Genes: SAC1

108. PI 3-P phosphatase (1-16:1, 2-16:1), ER membrane (No1)
   H2O [endoplasmic reticulum membrane] + 1-phosphatidyl-1D-myo-inositol 3-phosphate (1-16:1, 2-16:1) [endoplasmic reticulum membrane] + 3.33467e-07 prot_P32368 [cytoplasm] → phosphate [endoplasmic reticulum membrane] + 1-phosphatidyl-1D-myo-inositol (1-16:1, 2-16:1) [endoplasmic reticulum membrane]
   Genes: SAC1

109. PI 3-P phosphatase (1-18:0, 2-16:1), ER membrane (No1)
   H2O [endoplasmic reticulum membrane] + 1-phosphatidyl-1D-myo-inositol 3-phosphate (1-18:0, 2-16:1) [endoplasmic reticulum membrane] + 3.33467e-07 prot_P32368 [cytoplasm] → phosphate [endoplasmic reticulum membrane] + 1-phosphatidyl-1D-myo-inositol (1-18:0, 2-16:1) [endoplasmic reticulum membrane]
   Genes: SAC1

110. PI 3-P phosphatase (1-18:1, 2-16:1), ER membrane (No1)
   H2O [endoplasmic reticulum membrane] + 1-phosphatidyl-1D-myo-inositol 3-phosphate (1-18:1, 2-16:1) [endoplasmic reticulum membrane] + 3.33467e-07 prot_P32368 [cytoplasm] → phosphate [endoplasmic reticulum membrane] + 1-phosphatidyl-1D-myo-inositol (1-18:1, 2-16:1) [endoplasmic reticulum membrane]
   Genes: SAC1

111. PI 3-P phosphatase (1-16:0, 2-18:1), ER membrane (No1)
   H2O [endoplasmic reticulum membrane] + 1-phosphatidyl-1D-myo-inositol 3-phosphate (1-16:0, 2-18:1) [endoplasmic reticulum membrane] + 3.33467e-07 prot_P32368 [cytoplasm] → phosphate [endoplasmic reticulum membrane] + 1-phosphatidyl-1D-myo-inositol (1-16:0, 2-18:1) [endoplasmic reticulum membrane]
   Genes: SAC1

112. PI 3-P phosphatase (1-16:1, 2-18:1), ER membrane (No1)
   H2O [endoplasmic reticulum membrane] + 1-phosphatidyl-1D-myo-inositol 3-phosphate (1-16:1, 2-18:1) [endoplasmic reticulum membrane] + 3.33467e-07 prot_P32368 [cytoplasm] → phosphate [endoplasmic reticulum membrane] + 1-phosphatidyl-1D-myo-inositol (1-16:1, 2-18:1) [endoplasmic reticulum membrane]
   Genes: SAC1

113. PI 3-P phosphatase (1-18:0, 2-18:1), ER membrane (No1)
   H2O [endoplasmic reticulum membrane] + 1-phosphatidyl-1D-myo-inositol 3-phosphate (1-18:0, 2-18:1) [endoplasmic reticulum membrane] + 3.33467e-07 prot_P32368 [cytoplasm] → phosphate [endoplasmic reticulum membrane] + 1-phosphatidyl-1D-myo-inositol (1-18:0, 2-18:1) [endoplasmic reticulum membrane]
   Genes: SAC1

114. PI 3-P phosphatase (1-18:1, 2-18:1), ER membrane (No1)
   H2O [endoplasmic reticulum membrane] + 1-phosphatidyl-1D-myo-inositol 3-phosphate (1-18:1, 2-18:1) [endoplasmic reticulum membrane] + 3.33467e-07 prot_P32368 [cytoplasm] → phosphate [endoplasmic reticulum membrane] + 1-phosphatidyl-1D-myo-inositol (1-18:1, 2-18:1) [endoplasmic reticulum membrane]
   Genes: SAC1

115. PI 3-P phosphatase (1-16:0, 2-16:1), Golgi membrane (No1)
   H2O [Golgi membrane] + 1-phosphatidyl-1D-myo-inositol 3-phosphate (1-16:0, 2-16:1) [Golgi membrane] + 3.33467e-07 prot_P32368 [cytoplasm] → phosphate [Golgi membrane] + 1-phosphatidyl-1D-myo-inositol (1-16:0, 2-16:1) [Golgi membrane]
   Genes: SAC1

116. phosphatidylinositol 4-kinase (1-16:0, 2-16:1), Golgi membrane (No1)
   1-phosphatidyl-1D-myo-inositol (1-16:0, 2-16:1) [Golgi membrane] + ATP [Golgi membrane] + 0.000100281 prot_Q06389 [cytoplasm] + 0.000100281 prot_P39104 [cytoplasm] → H+ [Golgi membrane] + ADP [Golgi membrane] + 1-phosphatidyl-1D-myo-inositol 4-phosphate (1-16:0, 2-16:1) [Golgi membrane]
   Genes: FRQ1 and PIK1

117. PI 4-P phosphatase (1-16:0, 2-16:1), Golgi membrane (No1)
   H2O [Golgi membrane] + 1-phosphatidyl-1D-myo-inositol 4-phosphate (1-16:0, 2-16:1) [Golgi membrane] + 3.33467e-07 prot_P32368 [cytoplasm] → phosphate [Golgi membrane] + 1-phosphatidyl-1D-myo-inositol (1-16:0, 2-16:1) [Golgi membrane]
   Genes: SAC1

118. PI 3-P phosphatase (1-16:1, 2-16:1), Golgi membrane (No1)
   H2O [Golgi membrane] + 1-phosphatidyl-1D-myo-inositol 3-phosphate (1-16:1, 2-16:1) [Golgi membrane] + 3.33467e-07 prot_P32368 [cytoplasm] → phosphate [Golgi membrane] + 1-phosphatidyl-1D-myo-inositol (1-16:1, 2-16:1) [Golgi membrane]
   Genes: SAC1

119. phosphatidylinositol 4-kinase (1-16:1, 2-16:1), Golgi membrane (No1)
   ATP [Golgi membrane] + 1-phosphatidyl-1D-myo-inositol (1-16:1, 2-16:1) [Golgi membrane] + 0.000100281 prot_Q06389 [cytoplasm] + 0.000100281 prot_P39104 [cytoplasm] → H+ [Golgi membrane] + ADP [Golgi membrane] + 1-phosphatidyl-1D-myo-inositol 4-phosphate (1-16:1, 2-16:1) [Golgi membrane]
   Genes: FRQ1 and PIK1